One subsystem of HS (PaulineGHG/aucomana), a genome-scale metabolic model of an organism or community that the file does not name: 3 reactions and 8 genes.

reaction | equation | compartment | EC | gene rule | PMID
lysine decarboxylase, constitutive | L-lysine + H+ -> CO2 + cadaverine | cytosol | - | (EcHS_A4372) or (EcHS_A0188) | -
RXN0-7317 | cadaverine + 2-oxoglutarate <-> 5-aminopentanal + glutamate | cytosol | - | EcHS_A3255 | -
gamma-glutamyl-gamma-aminobutyraldehyde dehydrogenase | 5-aminopentanal + NAD+ + H2O -> 5-aminopentanoate + NADH + 2 H+ | cytosol | - | (EcHS_A0371 and EcHS_A4583) or (EcHS_A2795) or (EcHS_A1528) or (EcHS_A1415) | -

Genes: EcHS_A4372, EcHS_A0188, EcHS_A3255, EcHS_A0371, EcHS_A4583, EcHS_A2795, EcHS_A1528, EcHS_A1415

Subsystem: L-lysine degradation X